One subsystem of Citrobacter_portucalensis_Metacyc (JunGeng/Microbiota-D3), a genome-scale metabolic model of Citrobacter portucalensis: 9 reactions and 13 genes.

1. fructose-1,6-bisphosphatase;fructose 1,6-bisphosphatase;fructose-1,6-biphosphate phosphatase, EC 3.1.3.11
   beta-D-fructose 1,6-bisphosphate + H2O → beta-D-fructofuranose 6-phosphate + phosphate  (system)
   Genes: fbp [WP_003830390.1] or WP_003831476.1 or WP_008783904.1 or WP_079935064.1

2. transketolase;D-fructose 6-phosphate:D-glyceraldehyde-3-phosphate glycolaldehydetransferase, EC 2.2.1.1
   D-erythrose 4-phosphate + D-xylulose 5-phosphate ⇌ beta-D-fructofuranose 6-phosphate + D-glyceraldehyde 3-phosphate  (system)
   Genes: WP_003825453.1 or WP_032942640.1 or WP_079935152.1

3. fructose-bisphosphate aldolase;fructose-1,6-bisphosphate aldolase;D-fructose-1,6-bisphosphate D-glyceraldehyde-3-phosphate-lyase (glycerone-phosphate-forming);fructose bisphosphate aldolase;D-fructose 1,6-bisphosphate aldolase, EC 4.1.2.13
   beta-D-fructose 1,6-bisphosphate ⇌ glycerone phosphate + D-glyceraldehyde 3-phosphate  (system)
   Genes: fbaA [WP_003027029.1] or WP_003834421.1

4. triose phosphate isomerase;D-glyceraldehyde-3-phosphate aldose-ketose-isomerase;triosephosphate isomerase;triose-phosphate isomerase, EC 5.3.1.1
   D-glyceraldehyde 3-phosphate ⇌ glycerone phosphate  (system)
   Genes: tpiA [WP_003028783.1]

5. sedoheptulose-1,7-bisphosphate aldolase;sedoheptulose bisphosphate aldolase
   glycerone phosphate + D-erythrose 4-phosphate ⇌ D-sedoheptulose 1,7-bisphosphate  (system)
   Genes: fbaA [WP_003027029.1]

6. transketolase;sedoheptulose-7-phosphate:D-glyceraldehyde-3-phosphate glycoaldehyde transferase, EC 2.2.1.1
   Sedoheptulose7-phosphate + D-glyceraldehyde 3-phosphate ⇌ ribose-5-phosphate + D-xylulose 5-phosphate  (system)
   Genes: WP_003825453.1 or WP_032942640.1 or WP_079935152.1

7. ribose-5-phosphate isomerase;ribose-5-phosphate isomerase A;ribose 5-phosphate isomerase, EC 5.3.1.6
   ribose-5-phosphate ⇌ D-ribulose 5-phosphate  (system)
   Genes: rpiA [WP_003825479.1]

8. ribulose-phosphate 3-epimerase;ribulose phosphate 3-epimerase;pentose-5-phosphate 3-epimerase, EC 5.1.3.1
   D-ribulose 5-phosphate ⇌ D-xylulose 5-phosphate  (system)
   Genes: rpe [WP_003023561.1]

9. phosphoglycerate kinase;3-phosphoglycerate kinase, EC 2.7.2.3
   ATP + 3-phospho-D-glycerate ⇌ ADP + 3-phospho-D-glyceroyl-phosphate  (system)
   Genes: pgk [WP_003027032.1]

Subsystem: Calvin-Benson-Bassham cycle